One subsystem of EMBL GEMs Merdibacter massiliensis Marseille P3254, a genome-scale metabolic model of Merdibacter massiliensis Marseille P3254: 7 reactions and 4 genes.
The model file names no subsystems; reactions are grouped by the subsystem or pathway that their identifiers have in BiGG, VMH, KEGG or MetaCyc, so a group may be only a fragment of its pathway.

1. Fumarase, EC 4.2.1.2
   Fumarate + H2O <-> L-Malate  (cytosol)
   Genes: WP_075876990.1 and WP_075877050.1

2. Succinyl-CoA synthetase (ADP-forming), EC 6.2.1.5
   ATP + Coenzyme A + Succinate <-> ADP + Phosphate + Succinyl-CoA  (cytosol)

3. ATP-Citrate lyase, EC 4.1.3.6
   ATP + Citrate + Coenzyme A -> Acetyl-CoA + ADP + Oxaloacetate + Phosphate  (cytosol)

4. Citrate synthase, EC 2.3.3.3
   Acetyl-CoA + H2O + Oxaloacetate -> Citrate + Coenzyme A + H+  (cytosol)
   Genes: WP_075878282.1

5. Aconitase, EC 4.2.1.3
   Citrate <-> Isocitrate  (cytosol)
   Genes: WP_075878281.1

6. Aconitase (half-reaction B, Isocitrate hydro-lyase), EC 4.2.1.3
   Cis-Aconitate + H2O <-> Isocitrate  (cytosol)
   Genes: WP_075878281.1

7. Aconitase (half-reaction A, Citrate hydro-lyase), EC 4.2.1.3
   Citrate <-> Cis-Aconitate + H2O  (cytosol)
   Genes: WP_075878281.1

Genes: WP_075878281.1, WP_075878282.1, WP_075876990.1, WP_075877050.1

Subsystem: Citric Acid Cycle